benzoyl-CoA degradation I (aerobic) in Faecalibacterium taiwanense
Subsystem of faecalibacterium_taiwanense (brovolia/bacmodel), a genome-scale metabolic model of Faecalibacterium taiwanense. It holds 33 reactions and 2 genes.

1. Succinyl-CoA:acetyl-CoA C-acyltransferase (rxn00598_c0), EC 2.3.1.16, 2.3.1.9
   CoA + 3-Oxoadipyl-CoA => Acetyl-CoA + Succinyl-CoA  (cytosol)
   Genes: scaffold2_size492260_286

2. (S)-3-Hydroxybutanoyl-CoA:NAD+ oxidoreductase (rxn01451_c0), EC 1.1.1.35
   NAD + (S)-3-Hydroxybutyryl-CoA <=> H+ + NADH + Acetoacetyl-CoA  (cytosol)
   Genes: scaffold2_size492260_288

3. 3-Hydroxypropionyl-CoA hydro-lyase (rxn02181_c0), EC 4.2.1.116
   3-Hydroxypropanoyl-CoA <=> H2O + Acrylyl-CoA  (cytosol)

4. (S)-3-Hydroxydodecanoyl-CoA hydro-lyase (rxn02911_c0), EC 4.2.1.74
   (S)-3-Hydroxydodecanoyl-CoA <=> H2O + (2E)-Dodecenoyl-CoA  (cytosol)

5. (2S,3S)-3-Hydroxy-2-methylbutanoyl-CoA hydro-liase (rxn02934_c0), EC 4.2.1.150
   2-methyl-3-hydroxy-butyryl-CoA <=> H2O + Tiglyl-CoA  (cytosol)

6. (S)-3-Hydroxyisobutyryl-CoA hydro-lyase (rxn02949_c0), EC 4.2.1.150
   H2O + Methacrylyl-CoA <=> (S)-3-Hydroxyisobutyryl-CoA  (cytosol)

7. (S)-3-Hydroxyhexadecanoyl-CoA:NAD+ oxidoreductase (rxn03239_c0), EC 1.1.1.35
   NAD + (S)-3-Hydroxyhexadecanoyl-CoA <=> H+ + NADH + 3-Oxopalmitoyl-CoA  (cytosol)
   Genes: scaffold2_size492260_288

8. (S)-3-Hydroxyhexadecanoyl-CoA hydro-lyase (rxn03240_c0), EC 4.2.1.74
   (S)-3-Hydroxyhexadecanoyl-CoA <=> H2O + (2E)-Hexadecenoyl-CoA  (cytosol)

9. (S)-3-Hydroxydodecanoyl-CoA:NAD+ oxidoreductase (rxn03242_c0), EC 1.1.1.35
   NAD + (S)-3-Hydroxydodecanoyl-CoA <=> H+ + NADH + 3-Oxododecanoyl-CoA  (cytosol)
   Genes: scaffold2_size492260_288

10. (S)-Hydroxydecanoyl-CoA:NAD+ oxidoreductase (rxn03244_c0), EC 1.1.1.35
   NAD + (S)-Hydroxydecanoyl-CoA <=> H+ + NADH + 3-Oxodecanoyl-CoA  (cytosol)
   Genes: scaffold2_size492260_288

11. (S)-Hydroxydecanoyl-CoA hydro-lyase (rxn03245_c0), EC 4.2.1.74
   (S)-Hydroxydecanoyl-CoA <=> H2O + (2E)-Decenoyl-CoA  (cytosol)

12. (S)-Hydroxyoctanoyl-CoA:NAD+ oxidoreductase (rxn03246_c0), EC 1.1.1.35
   NAD + (S)-Hydroxyoctanoyl-CoA <=> H+ + NADH + 3-Oxooctanoyl-CoA  (cytosol)
   Genes: scaffold2_size492260_288

13. (S)-Hydroxyoctanoyl-CoA hydro-lyase (rxn03247_c0), EC 4.2.1.74
   (S)-Hydroxyoctanoyl-CoA <=> H2O + (2E)-Octenoyl-CoA  (cytosol)

14. (S)-Hydroxyhexanoyl-CoA:NAD+ oxidoreductase (rxn03249_c0), EC 1.1.1.35
   NAD + (S)-Hydroxyhexanoyl-CoA <=> H+ + NADH + 3-Oxohexanoyl-CoA  (cytosol)
   Genes: scaffold2_size492260_288

15. (S)-Hydroxyhexanoyl-CoA hydro-lyase (rxn03250_c0), EC 4.2.1.74
   (S)-Hydroxyhexanoyl-CoA <=> H2O + (2E)-Hexenoyl-CoA  (cytosol)

16. 3alpha,7alpha,24-trihydroxy-5beta-cholestanoyl-CoA:NAD+ oxidoreductase (rxn03287_c0), EC 1.1.1.35
   NAD + 3alpha,7alpha,24-Trihydroxy-5beta-cholestanoyl-CoA <=> H+ + NADH + 3alpha,7alpha-Dihydroxy-5beta-24-oxocholestanoyl-CoA  (cytosol)
   Genes: scaffold2_size492260_288

17. 3alpha,7alpha,12alpha,24-tetrahydroxy-5beta-cholestanoyl-CoA:NAD+ oxidoreductase (rxn03289_c0), EC 1.1.1.35
   NAD + 3alpha,7alpha,12alpha,24-Tetrahydroxy-5beta-cholestanoyl-CoA <=> H+ + NADH + 3alpha,7alpha,12alpha-Trihydroxy-5beta-24-oxocholestanoyl-CoA  (cytosol)
   Genes: scaffold2_size492260_288

18. 3alpha,7alpha,12alpha,24-tetrahydroxy-5beta-cholestanoyl-CoA:NAD+ oxidoreductase (rxn15495_c0), EC 1.1.1.35
   NAD + (24R,25R)-3alpha,7alpha,12alpha,24-Tetrahydroxy-5beta-cholestan-26- oyl-CoA <=> H+ + NADH + 3alpha,7alpha,12alpha-Trihydroxy-5beta-24-oxocholestanoyl-CoA  (cytosol)
   Genes: scaffold2_size492260_288

19. (3S)-3-Hydroxyacyl-CoA:NAD+ oxidoreductase (rxn03860_c0), EC 1.1.1.35
   NAD + (Hydroxymethylphenyl)succinyl-CoA <=> H+ + NADH + Benzoylsuccinyl-CoA  (cytosol)
   Genes: scaffold2_size492260_288

20. (S)-3-hydroxyacyl-CoA:NAD+ oxidoreductase (rxn04750_c0), EC 1.1.1.35
   H+ + NADH + 3-Oxoadipyl-CoA => NAD + (3S)-3-Hydroxyadipyl-CoA  (cytosol)
   Genes: scaffold2_size492260_288

21. (3S)-3-Hydroxyacyl-CoA:NAD+ oxidoreductase (rxn06037_c0), EC 1.1.1.35
   NAD + (S)-3-Hydroxyacyl-CoA <=> H+ + NADH + 3-Oxoacyl-CoA  (cytosol)
   Genes: scaffold2_size492260_288

22. (3S)-3-Hydroxyacyl-CoA hydro-lyase (rxn06216_c0), EC 4.2.1.74
   (S)-3-Hydroxyacyl-CoA <=> H2O + trans-2-Enoyl-CoA  (cytosol)

23. (S)-3-Hydroxytetradecanoyl-CoA:NAD+ oxidoreductase (rxn06777_c0), EC 1.1.1.35
   H+ + NADH + 3-Oxotetradecanoyl-CoA => NAD + (S)-3-Hydroxytetradecanoyl-CoA  (cytosol)
   Genes: scaffold2_size492260_288

24. (S)-3-Hydroxytetradecanoyl-CoA hydro-lyase (rxn03241_c0), EC 4.2.1.74
   (S)-3-Hydroxytetradecanoyl-CoA <=> H2O + (2E)-Tetradecenoyl-CoA  (cytosol)

25. rxn07679 (rxn07679_c0), EC 4.2.1.74
   3-Hydroxy-OPC8-CoA <=> H2O + trans-2-Enoyl-OPC8-CoA  (cytosol)

26. rxn07680 (rxn07680_c0), EC 1.1.1.35
   NAD + 3-Hydroxy-OPC8-CoA <=> H+ + NADH + 3-Oxo-OPC8-CoA  (cytosol)
   Genes: scaffold2_size492260_288

27. rxn07683 (rxn07683_c0), EC 4.2.1.74
   3-Hydroxy-OPC6-CoA <=> H2O + trans-2-Enoyl-OPC6-CoA  (cytosol)

28. rxn07684 (rxn07684_c0), EC 1.1.1.35
   NAD + 3-Hydroxy-OPC6-CoA <=> H+ + NADH + 3-Oxo-OPC6-CoA  (cytosol)
   Genes: scaffold2_size492260_288

29. rxn07687 (rxn07687_c0), EC 4.2.1.74
   3-Hydroxy-OPC4-CoA <=> H2O + trans-2-Enoyl-OPC4-CoA  (cytosol)

30. rxn07688 (rxn07688_c0), EC 1.1.1.35
   NAD + 3-Hydroxy-OPC4-CoA <=> H+ + NADH + 3-Oxo-OPC4-CoA  (cytosol)
   Genes: scaffold2_size492260_288

31. 3-hydroxy-5-methylhex-4-enoyl-CoA:NAD+ oxidoreductase (rxn07883_c0), EC 1.1.1.35
   NAD + 3-Hydroxy-5-methylhex-4-enoyl-CoA <=> H+ + NADH + 5-Methyl-3-oxo-4-hexenoyl-CoA  (cytosol)
   Genes: scaffold2_size492260_288

32. 3-hydroxyacyl-CoA dehydrogenase (3-oxooctadecanoyl-CoA) (rxn08700_c0), EC 1.1.1.35
   NAD + (S)-3-Hydroxyoctadecanoyl-CoA => H+ + NADH + 3-Oxostearoyl-CoA  (cytosol)
   Genes: scaffold2_size492260_288

33. 3-Hydroxy-2-methylpropanoate:NAD+ oxidoreductase (rxn15510_c0), EC 1.1.1.35
   NAD + (2R)-3-hydroxy-2-methylpropanoate <=> H+ + NADH + (2S)-2-methyl-3-oxopropanoate  (cytosol)
   Genes: scaffold2_size492260_288

Genes: scaffold2_size492260_286, scaffold2_size492260_288